C_symbiosum (DriesClose/Validation-PaRMMoSaHN): palmitoyl ethanolamide biosynthesis
Organism: an organism or community that the file does not name
4 reactions.

1. CDP-choline:1,2-diacyl-sn-glycerol cholinephosphotransferase (rxn05971_c0), EC 2.7.8.2, 2.7.8.16
   CDPcholine + 1,2-Diacyl-sn-glycerol -> H+ + CMP + Lecithin  (cytosol)
   KEGG R01321; MetaNetX MNXR106923

2. CDP-choline:1-alkyl-2-acetylglycerol cholinephosphotransferase (rxn06652_c0), EC 2.7.8.2, 2.7.8.16
   CDPcholine + 1-Alkyl-2-acetyl-sn-glycerol <-> H+ + CMP + 2-Acetyl-1-alkyl-sn-glycero-3-phosphocholine  (cytosol)
   KEGG R04321; MetaNetX MNXR108810

3. CMP-N-trimethyl-2-aminoethylphosphonate:1,2-diacylglycerol cholinephosphotransferase (rxn06812_c0), EC 2.7.8.2, 2.7.8.16
   CMP-2-trimethylaminoethylphosphonate + 1,2-Diacyl-sn-glycerol <-> H+ + CMP + Diacylglyceryl-2-trimethylaminoethylphosphonate  (cytosol)
   KEGG R04922; MetaNetX MNXR109221

4. rxn07266 (rxn07266_c0), EC 2.7.8.2, 2.7.8.16
   CDPcholine + 1-Alkyl-2-acylglycerol <-> H+ + CMP + 1-Radyl-2-acyl-sn-glycero-3-phosphocholine  (cytosol)
   MetaNetX MNXR95531